PSTv5 (gregmedlock/psy_recon): Lysine biosynthesis
Organism: an organism or community that the file does not name
4 reactions and 6 genes.
The model file names no subsystems; reactions are grouped by the subsystem or pathway that their identifiers have in BiGG, VMH, KEGG or MetaCyc, so a group may be only a fragment of its pathway.

- N-Succinyl-L-2,6-diaminopimelate + H2O ⇌ Succinate + LL-2,6-Diaminopimelate in the cytosol. N-Succinyl-LL-2,6-diaminoheptanedioate amidohydrolase (EC 3.5.1.18), encoded by PSPTO_1523.
- LL-2,6-Diaminopimelate ⇌ meso-2,6-Diaminopimelate in the cytosol. LL-2,6-Diaminoheptanedioate 2-epimerase (EC 5.1.1.7), encoded by PSPTO_0224.
- UDP-N-acetylmuramoyl-L-alanyl-D-glutamate + ATP + meso-2,6-Diaminopimelate → UDP-N-acetylmuramoyl-L-alanyl-D-gamma-glutamyl-meso-2-6-diaminopimelate + ADP + Phosphate + H+ in the cytosol. UDP-N-acetylmuramoyl-L-alanyl-D-glutamate:(L)-meso-2,6-diaminoheptanedioate gamma-ligase (ADP-forming) (EC 6.3.2.13), encoded by PSPTO_4413.
- L-2-Aminoadipate + 2-Oxoglutarate ⇌ L-Glutamate + 2-Oxoadipate in the cytosol. L-2-Aminoadipate:2-oxoglutarate aminotransferase (EC 2.6.1.39), encoded by PSPTO_4775 or PSPTO_5504 or PSPTO_0096.

Genes: PSPTO_0224, PSPTO_1523, PSPTO_4413, PSPTO_4775, PSPTO_5504, PSPTO_0096